Model Exported from COBRA Toolbox (Bhagyasri20/Bhagya-sri_projects): Triacylglycerol synthesis
Organism: Homo sapiens
7 reactions and 19 genes.

- R Total Coenzyme A + Glycerol 3-Phosphate → 2 H+ + CoA + Lysophosphatidic Acid in the cytoplasm. Glycerol-3-Phosphate Acyltransferase (EC 2.3.1.15), encoded by GPAM or MBOAT2.
- 2 H+ + R Total 2 Coenzyme A + Lysophosphatidic Acid → CoA + Phosphatidate in the cytoplasm. 1-Acylglycerol-3-Phosphate O-Acyltransferase 1 (EC 2.3.1.51), encoded by AGPAT2 or GPAT4 or AGPAT4 or AGPAT3 or AGPAT3 or AGPAT5 or AGPAT1 or MBOAT2. FULLR corresponds to acyl/R groups in texts. NJ
- H2O + Phosphatidate → Orthophosphate + Diglyceride in the cytoplasm. Phosphatidic Acid Phosphatase (EC 3.1.3.4), encoded by PLPP2 or PLPP1 or PLPP3 or PLPP1. carbonyl and extra H balanced in R group NJ
- R Total 3 Coenzyme A + Diglyceride → CoA + Triglyceride in the cytoplasm. Diacylglycerol Acyltransferase (EC 1.14.19.1), encoded by DGAT1 or DGAT2. PMID 11481335. FULLR corresponds to acyl/R groups in texts. NJ
- H2O + Triglyceride → H+ + R Total 3 Position + Diglyceride in the cytoplasm. Lipase (EC 3.1.1.3), encoded by LPL or LIPC or CEL or PNPLA3. PMID 1969408. carbonyl and extra H accounted for in R group NJ
- H2O + Monoacylglycerol 2 → H+ + R Total 2 Position + Glycerol in the cytoplasm. Lipase (EC 3.1.1.23), encoded by MGLL or MGLL. PMID 9495531.
- H2O + Phosphatidylglycerol → H+ + 1 Acyl Phosphoglycerol + R Total 2 Position in the extracellular. Phospholipase (EC 2.3.1.21), encoded by PLA2G3. PMID 10713052. FULLR corresponds to acyl/R groups in texts. NJ

Genes: AGPAT2, GPAT4, AGPAT4, AGPAT3, AGPAT5, AGPAT1, MBOAT2, DGAT1, DGAT2, GPAM, LPL, LIPC, CEL, PNPLA3, MGLL, PLA2G3, PLPP2, PLPP1, PLPP3